Transport reactions in Homo sapiens (part 18 of 21)
Subsystem of blankName (saracardoso/Metabolic_Models), a genome-scale metabolic model of Homo sapiens. It holds 4034 reactions and 586 genes.

reaction | equation | compartment | EC | gene rule | PMID
Transport of Squalene, Extracellular Space, within Chylomicron | squalene [cytosol] → squalene [extracellular] | several | - | - | 10998465
Transport of 5-Guanidino-2-Oxopentanoic Acid, Peroxisomal | 5-guanidino-2-oxopentanoate [peroxisome] ⇌ 5-guanidino-2-oxopentanoate [cytosol] | several | - | - | -
Transport of 5-Guanidino-2-Oxopentanoic Acid, Extracellular | 5-guanidino-2-oxopentanoate [cytosol] ⇌ 5-guanidino-2-oxopentanoate [extracellular] | several | - | - | -
Transport of 3Beta-Hydroxyandrost-5-En-17-One | ATP [cytosol] + dehydroepiandrosterone [cytosol] + H2O [cytosol] → ADP [cytosol] + H+ [cytosol] + Pi [cytosol] + dehydroepiandrosterone [extracellular] | several | - | - | 15448171
Transport of 16Alpha-Hydroxydehydroepiandrosterone, Endoplasmatic Reticulum | 16alpha-hydroxydehydroepiandrosterone [endoplasmic reticulum] + ATP [cytosol] + H2O [cytosol] → ADP [cytosol] + H+ [cytosol] + Pi [cytosol] + 16alpha-hydroxydehydroepiandrosterone [cytosol] | several | - | - | 15290871 Closed in the default model.
Transport of 16Alpha-Hydroxydehydroepiandrosterone, Extracellular | ATP [cytosol] + H2O [cytosol] + 16alpha-hydroxydehydroepiandrosterone [cytosol] → ADP [cytosol] + H+ [cytosol] + Pi [cytosol] + 16alpha-hydroxydehydroepiandrosterone [extracellular] | several | - | ABCB1 | 15290871 Closed in the default model.
Transport of 5Alpha-Androstane-3, 17-Dione, Endoplasmatic Reticulum | 5alpha-androstane-3,17-dione [endoplasmic reticulum] + ATP [cytosol] + H2O [cytosol] → 5alpha-androstane-3,17-dione [cytosol] + ADP [cytosol] + H+ [cytosol] + Pi [cytosol] | several | - | - | 15290871 Closed in the default model.
Transport of 5Alpha-Androstane-3, 17-Dione, Extracellular | 5alpha-androstane-3,17-dione [cytosol] + ATP [cytosol] + H2O [cytosol] → ADP [cytosol] + H+ [cytosol] + Pi [cytosol] + 5alpha-androstane-3,17-dione [extracellular] | several | - | ABCB1 | 15290871
Transport of Estrone, Extracellular | ATP [cytosol] + estrone [cytosol] + H2O [cytosol] → ADP [cytosol] + H+ [cytosol] + Pi [cytosol] + estrone [extracellular] | several | - | - | 15290871, 11105986
Transport of 2-Hydroxyestrone, Extracellular | 2-hydroxyestrone [cytosol] + ATP [cytosol] + H2O [cytosol] → ADP [cytosol] + H+ [cytosol] + Pi [cytosol] + 2-hydroxyestrone [extracellular] | several | - | - | 15290871, 11105986
Transport of Cholesterol-Ester-Palm, Endoplasmatic Reticulum, within Lipoproteins | cholesterol-ester-palm [endoplasmic reticulum] → cholesterol-ester-palm [cytosol] | several | - | - | 10998465 Closed in the default model.
Transport of Cholesterol-Ester-Palm, Extracellular Space, within Lipoproteins | cholesterol-ester-palm [cytosol] → cholesterol-ester-palm [extracellular] | several | - | - | 10998465 Closed in the default model.
Transport of (24S)-24-Hydroxycholesterol, Endoplasmatic Reticulum, within Lipoproteins | 24-hydroxycholesterol [endoplasmic reticulum] → 24-hydroxycholesterol [cytosol] | several | - | - | 10998465 Closed in the default model.
Transport of (24S)-24-Hydroxycholesterol, Extracellular Space, within Lipoproteins | 24-hydroxycholesterol [cytosol] → 24-hydroxycholesterol [extracellular] | several | - | - | 10998465
Transport of 25-Hydroxycholesterol, Endoplasmatic Reticulum, within Lipoproteins | 25-hydroxycholesterol [endoplasmic reticulum] → 25-hydroxycholesterol [cytosol] | several | - | - | 10998465
Transport of 25-Hydroxycholesterol, Extracellular Space, within Lipoproteins | 25-hydroxycholesterol [cytosol] → 25-hydroxycholesterol [extracellular] | several | - | - | 10998465
Transport of Desmosterol, Endoplasmatic Reticulum, within Lipoproteins | desmosterol [endoplasmic reticulum] → desmosterol [cytosol] | several | - | - | 10998465
Transport of Desmosterol, Extracellular Space, within Lipoproteins | desmosterol [cytosol] → desmosterol [extracellular] | several | - | - | 10998465
Transport of 3-Iodo-L-Tyrosine | 3-iodo-L-tyrosine [cytosol] + Na+ [extracellular] ⇌ Na+ [cytosol] + 3-iodo-L-tyrosine [extracellular] | several | - | - | -
Transport of 3, 5-Diiodo-L-Tyrosine | 3,5-diiodo-L-tyrosine [cytosol] + Na+ [extracellular] ⇌ Na+ [cytosol] + 3,5-diiodo-L-tyrosine [extracellular] | several | - | - | -
Transport of 13-Cis-Retinoate | 13-cis-retinoate [cytosol] ⇌ 13-cis-retinoate [extracellular] | several | - | - | -
Transport of 9-Cis-Retinoate | 9-cis-retinoate [cytosol] ⇌ 9-cis-retinoate [extracellular] | several | - | - | -
2, 5-Dihydroxybenzoate Diffusion, Cytosol | 2,5-dihydroxybenzoate [cytosol] ⇌ 2,5-dihydroxybenzoate [extracellular] | several | - | - | -
Formyl-N-Acetyl-5-Methoxykynurenamine Diffusion, Cytosol | formyl-N-acetyl-5-methoxykynurenamine [cytosol] ⇌ formyl-N-acetyl-5-methoxykynurenamine [extracellular] | several | - | - | -
Peroxynitrite Diffusion, Cytosol | peroxynitrite [cytosol] ⇌ peroxynitrite [extracellular] | several | - | - | 19267456
Transport of HomocysteineThiolactone | homocysteine-thiolactone [cytosol] ⇌ homocysteine-thiolactone [extracellular] | several | - | - | 22406444
Transport (ATP-Dependent) into Extracellular Space | ATP [cytosol] + gamma-glutamyl-cysteine [cytosol] + H2O [cytosol] → ADP [cytosol] + H+ [cytosol] + Pi [cytosol] + gamma-glutamyl-cysteine [extracellular] | several | - | - | 12897433
Melatonin Diffusion, Cytosol | melatonin [cytosol] → melatonin [extracellular] | several | - | - | 15649735
6-Hydroxymelatonin Diffusion, Cytosol | 6-hydroxymelatonin [cytosol] → 6-hydroxymelatonin [extracellular] | several | - | - | -
Assumed Passive Diffusion into Extracellular Space | picolinic acid [cytosol] ⇌ picolinic acid [extracellular] | several | - | - | -
Assumed Passive Diffusion into Extracellular Space | uroporphyrin I [cytosol] ⇌ uroporphyrin I [extracellular] | several | - | - | -
Assumed Passive Diffusion into Extracellular Space | porphobilinogen [cytosol] ⇌ porphobilinogen [extracellular] | several | - | - | -
Assumed Passive Diffusion into Extracellular Space | propane-1,2-diol [cytosol] ⇌ propane-1,2-diol [extracellular] | several | - | - | -
Assumed Passive Diffusion into Extracellular Space | S-adenosylmethioninamine [cytosol] → S-adenosylmethioninamine [extracellular] | several | - | - | 12031851 Closed in the default model.
Assumed Passive Diffusion into Extracellular Space | L-xylulose [cytosol] ⇌ L-xylulose [extracellular] | several | - | - | -
Assumed Passive Diffusion into Extracellular Space | D-xylulose [cytosol] ⇌ D-xylulose [extracellular] | several | - | - | -
Assumed Passive Diffusion into Extracellular Space | D-gluconic acid [cytosol] ⇌ D-gluconic acid [extracellular] | several | - | - | -
Assumed Passive Diffusion into Extracellular Space | malonic-dialdehyde [cytosol] ⇌ malonic-dialdehyde [extracellular] | several | - | - | 7132582
Assumed Passive Diffusion into Extracellular Space | imidazole-4-acetate [extracellular] ⇌ imidazole-4-acetate [cytosol] | several | - | - | -
Passive Diffusion into Extracellular Space | sphinganine [extracellular] ⇌ sphinganine [cytosol] | several | - | - | 16009329, 25133174
MAR08737 | sphinganine [cytosol] → sphinganine [endoplasmic reticulum] | several | - | - | - Closed in the default model.
Assumed Passive Diffusion into Extracellular Space | selenomethionine [extracellular] → selenomethionine [cytosol] | several | - | - | - Closed in the default model.
Assumed Passive Diffusion into Extracellular Space | 2-arachidonoylglycerol [cytosol] ⇌ 2-arachidonoylglycerol [extracellular] | several | - | - | 16808043, 25817877
Transport (ATP-Dependent) into Extracellular Space | 12,13-hydroxyoctadec-9(z)-enoate [cytosol] + ATP [cytosol] + H2O [cytosol] → ADP [cytosol] + H+ [cytosol] + Pi [cytosol] + 12,13-hydroxyoctadec-9(z)-enoate [extracellular] | several | - | - | 9831619, 5555776, 23104810
Transport (ATP-Dependent) into Extracellular Space | 9,10-hydroxyoctadec-12(Z)-enoate [cytosol] + ATP [cytosol] + H2O [cytosol] → ADP [cytosol] + H+ [cytosol] + Pi [cytosol] + 9,10-hydroxyoctadec-12(Z)-enoate [extracellular] | several | - | - | 9831619, 5555776, 23104810
Transport to Extracellular Space | fructose-1,6-bisphosphate [cytosol] ⇌ fructose-1,6-bisphosphate [extracellular] | several | - | - | -
Transport of Cocaine | cocaine [extracellular] ⇌ cocaine [cytosol] | several | - | - | -
Transport of Cocaine, Endoplasmic Reticulum | cocaine [cytosol] → cocaine [endoplasmic reticulum] | several | - | - | - Closed in the default model.
Transport of 5-Amino-2-Oxopentanoic Acid, Peroxisome | 5-amino-2-oxopentanoic acid [peroxisome] ⇌ 5-amino-2-oxopentanoic acid [cytosol] | several | - | - | -
Transport of 5-Amino-2-Oxopentanoic Acid, Extracellular | 5-amino-2-oxopentanoic acid [cytosol] ⇌ 5-amino-2-oxopentanoic acid [extracellular] | several | - | - | -
Transport of Lanosterol, Endoplasmic Reticulum | lanosterol [endoplasmic reticulum] → lanosterol [cytosol] | several | - | - | - Closed in the default model.
Transport of Lanosterol | lanosterol [cytosol] → lanosterol [extracellular] | several | - | - | 10998465
Dopamine 4-0-Sulfate Transport (Diffusion) | Dopamine 4-O-Sulphate [cytosol] → Dopamine 4-O-Sulphate [extracellular] | several | - | - | 23826355
Dopamine 4-O-Glucuronide Transport | ATP [cytosol] + H2O [cytosol] + Dopamine-4-O-Glucuronide [cytosol] → ADP [cytosol] + H+ [cytosol] + Pi [cytosol] + Dopamine-4-O-Glucuronide [extracellular] | several | 3.6.3.44 | ABCC1 | -
Dopamine 3-O-Glucuronide Transport | ATP [cytosol] + H2O [cytosol] + Dopamine-3-O-Glucuronide [cytosol] → ADP [cytosol] + H+ [cytosol] + Pi [cytosol] + Dopamine-3-O-Glucuronide [extracellular] | several | 3.6.3.44 | ABCC1 | 8640791
Transport of 5-S-Glutathionyl-L-Dopa | 5-S-glutathionyl-L-dopa [cytosol] + ATP [cytosol] + H2O [cytosol] → ADP [cytosol] + H+ [cytosol] + Pi [cytosol] + 5-S-glutathionyl-L-dopa [extracellular] | several | 3.6.3.44 | RALBP1 or ABCC1 | 9164836
Transport of 5-S-Cysteinyldopa | 5-S-cysteinyldopa [cytosol] → 5-S-cysteinyldopa [extracellular] | several | - | - | - Closed in the default model.
Transport of 4-S-Glutathionyl-5, 6-Dihydroxyindoline | ATP [cytosol] + H2O [cytosol] + 4-S-Glutathionyl-5,6-Dihydroxyindoline [cytosol] → ADP [cytosol] + H+ [cytosol] + Pi [cytosol] + 4-S-Glutathionyl-5,6-Dihydroxyindoline [extracellular] | several | - | - | - Closed in the default model.
Transport of 5-S-Cysteinyldopamine | 5-S-Cysteinyldopamine [cytosol] → 5-S-Cysteinyldopamine [extracellular] | several | - | - | - Closed in the default model.
Transport of 5-S-Glutathionyl-Dopamine | 5-S-glutathionyl-dopamine [cytosol] + ATP [cytosol] + H2O [cytosol] → ADP [cytosol] + H+ [cytosol] + Pi [cytosol] + 5-S-glutathionyl-dopamine [extracellular] | several | 3.6.3.44 | RALBP1 or ABCC1 | -
Transport of 6, 7-Dihydroxy-1, 2, 3, 4-Tetrahydroisoquinoline | 6,7-dihydroxy-1,2,3,4-tetrahydroisoquinoline [cytosol] → 6,7-dihydroxy-1,2,3,4-tetrahydroisoquinoline [extracellular] | several | - | - | 8420138 Closed in the default model.
Transport of 6, 7-Dihydroxy-1, 2, 3, 4-Tetrahydroisoquinoline | 1,2-dehydrosalsolinol [cytosol] ⇌ 1,2-dehydrosalsolinol [extracellular] | several | - | - | 8420138
Ganglioside Ga1 (Asialo Gm1) Endocytosis | GA1 [extracellular] → GA1 [lysosome] | several | - | - | -
Lactosylceramide Endocytosis | Galactosyl Glucosyl Ceramide [extracellular] → Galactosyl Glucosyl Ceramide [Golgi apparatus] | several | - | - | - Closed in the default model.
Lactosylceramide Endocytosis | Galactosyl Glucosyl Ceramide [extracellular] → Galactosyl Glucosyl Ceramide [lysosome] | several | - | - | - Closed in the default model.
Ganglioside Gd3 Endocytosis | GD3 [extracellular] → GD3 [Golgi apparatus] | several | - | - | -
Ganglioside Gd3 Endocytosis | GD3 [extracellular] → GD3 [lysosome] | several | - | - | - Closed in the default model.
Transport of Gd3, Lysosomal | GD3 [lysosome] → GD3 [cytosol] | several | - | - | -
Ganglioside Gm1 Endocytosis | Ganglioside Gm1 [extracellular] → Ganglioside Gm1 [lysosome] | several | - | - | - Closed in the default model.
Ganglioside Gm2 Endocytosis | GM2 [extracellular] → GM2 [Golgi apparatus] | several | - | - | - Closed in the default model.
Ganglioside Gm2 Endocytosis | GM2 [extracellular] → GM2 [lysosome] | several | - | - | - Closed in the default model.
Omega Hydroxy Testosterone Transport | 19-hydroxytestosterone [cytosol] ⇌ 19-hydroxytestosterone [endoplasmic reticulum] | several | - | - | -
UDPgalactose Transport (Nuclear) | UDP-galactose [cytosol] → UDP-galactose [nucleus] | several | - | - | - Closed in the default model.
UDPgalactose Transport, Endoplasmatic Reticulum | UDP-galactose [cytosol] → UDP-galactose [endoplasmic reticulum] | several | - | - | - Closed in the default model.
Fatty Acid Intracellular Transport, Mitochondrial | (9Z,12Z,15Z,18Z)-tetracosatetraenoyl-CoA [cytosol] → (9Z,12Z,15Z,18Z)-tetracosatetraenoyl-CoA [mitochondria] | several | - | - | - Closed in the default model.
Fatty Acid Intracellular Transport, Mitochondrial | (6Z,9Z,12Z,15Z,18Z)-tetracosapentaenoyl-CoA [cytosol] → (6Z,9Z,12Z,15Z,18Z)-tetracosapentaenoyl-CoA [mitochondria] | several | - | - | - Closed in the default model.
Fatty Acid Intracellular Transport, Mitochondrial | (9Z,12Z,15Z,18Z,21Z)-tetracosapentaenoyl-CoA [cytosol] → (9Z,12Z,15Z,18Z,21Z)-tetracosapentaenoyl-CoA [mitochondria] | several | - | - | - Closed in the default model.
Transport of 3, 4-Dihydroxyphenylethanol via Passive Diffusion | 3,4-Dihydroxyphenylethanol [extracellular] ⇌ 3,4-Dihydroxyphenylethanol [cytosol] | several | - | - | -
Galactocerebroside Intracellular Transport | D-galactosyl-N-acylsphingosine [cytosol] → D-galactosyl-N-acylsphingosine [endoplasmic reticulum] | several | - | - | - Closed in the default model.
Galactocerebroside Intracellular Transport | D-galactosyl-N-acylsphingosine [cytosol] → D-galactosyl-N-acylsphingosine [nucleus] | several | - | - | - Closed in the default model.
Ceramide Transport Protei | ceramide pool [cytosol] → ceramide pool [nucleus] | several | - | - | - Closed in the default model.
Transport of Gd1A | GD1a [Golgi apparatus] → GD1a [cytosol] | several | - | - | - Closed in the default model.
ADP/ATP Transporter, Golgi | ADP [Golgi apparatus] + ATP [cytosol] → ADP [cytosol] + ATP [Golgi apparatus] | several | - | - | - Closed in the default model.
Transport of Gd1B | GD1b [cytosol] ⇌ GD1b [lysosome] | several | - | - | -
Adenosine 3', 5'-Bisphosphate Lysosome Transport | PAP [lysosome] → PAP [cytosol] | several | - | - | - Closed in the default model.
Glucuronidated bile acid excretion (CA-24G) | ATP [cytosol] + H2O [cytosol] + Cholic acid-24glucuronide, CA-24G [cytosol] → ADP [cytosol] + H+ [cytosol] + Pi [cytosol] + Cholic acid-24glucuronide, CA-24G [extracellular] | several | - | ABCC2 or ABCC3 or ABCG2 | 10529008, 25210150 Closed in the default model.
Glucuronidated Compound Transport (CA-24G) | Cholic acid-24glucuronide, CA-24G [cytosol] → Cholic acid-24glucuronide, CA-24G [endoplasmic reticulum] | several | - | - | - Closed in the default model.
Glucuronidated bile acid excretion (CDCA-24G) | ATP [cytosol] + H2O [cytosol] + Chenodeoxycholic acid-24glucuronide, CDCA-24G [cytosol] → ADP [cytosol] + H+ [cytosol] + Pi [cytosol] + Chenodeoxycholic acid-24glucuronide, CDCA-24G [extracellular] | several | - | ABCC2 or ABCB11 or ABCC3 or ABCG2 | 10529008, 25210150 Closed in the default model.
Glucuronidated Compound Transport (CDCA-24G) | Chenodeoxycholic acid-24glucuronide, CDCA-24G [cytosol] → Chenodeoxycholic acid-24glucuronide, CDCA-24G [endoplasmic reticulum] | several | - | - | - Closed in the default model.
Glucuronidated bile acid excretion (CDCA-3G) | ATP [cytosol] + H2O [cytosol] + Chenodeoxycholic acid-3glucuronide, CDCA-3G [cytosol] → ADP [cytosol] + H+ [cytosol] + Pi [cytosol] + Chenodeoxycholic acid-3glucuronide, CDCA-3G [extracellular] | several | - | ABCC2 or ABCB11 or ABCC3 or ABCG2 | 10529008, 25210150 Closed in the default model.
Glucuronidated Compound Transport (CDCA-3G) | Chenodeoxycholic acid-3glucuronide, CDCA-3G [cytosol] → Chenodeoxycholic acid-3glucuronide, CDCA-3G [endoplasmic reticulum] | several | - | - | - Closed in the default model.
Glucuronidated bile acid excretion (DCA-24g) | ATP [cytosol] + H2O [cytosol] + Deoxycholic acid-24glucuronide, CDA-24G [cytosol] → ADP [cytosol] + H+ [cytosol] + Pi [cytosol] + Deoxycholic acid-24glucuronide, CDA-24G [extracellular] | several | - | ABCC2 or ABCB11 or ABCC3 or ABCG2 | 10529008, 25210150 Closed in the default model.
Glucuronidated Compound Transport (DCA-24g) | Deoxycholic acid-24glucuronide, CDA-24G [cytosol] → Deoxycholic acid-24glucuronide, CDA-24G [endoplasmic reticulum] | several | - | - | - Closed in the default model.
Glucuronidated bile acid excretion (DCA-3G) | ATP [cytosol] + H2O [cytosol] + Deoxycholic acid-3glucuronide, CDA-3G [cytosol] → ADP [cytosol] + H+ [cytosol] + Pi [cytosol] + Deoxycholic acid-3glucuronide, CDA-3G [extracellular] | several | - | ABCC2 or ABCB11 or ABCC3 or ABCG2 | 10529008, 25210150 Closed in the default model.
Glucuronidated Compound Transport (DCA-3G) | Deoxycholic acid-3glucuronide, CDA-3G [cytosol] → Deoxycholic acid-3glucuronide, CDA-3G [endoplasmic reticulum] | several | - | - | - Closed in the default model.
Glucuronidated bile acid excretion (HCA-24G) | ATP [cytosol] + H2O [cytosol] + Hyocholic acid-24glucuronide, HCA-24G [cytosol] → ADP [cytosol] + H+ [cytosol] + Pi [cytosol] + Hyocholic acid-24glucuronide, HCA-24G [extracellular] | several | - | ABCC2 or ABCB11 or ABCC3 or ABCG2 | 10529008, 25210150 Closed in the default model.
Glucuronidated Compound Transport (HCA-24G) | Hyocholic acid-24glucuronide, HCA-24G [cytosol] → Hyocholic acid-24glucuronide, HCA-24G [endoplasmic reticulum] | several | - | - | - Closed in the default model.
Glucuronidated bile acid excretion (HCA-6G) | ATP [cytosol] + H2O [cytosol] + Hyocholic acid-6glucuronide, HCA-6G [cytosol] → ADP [cytosol] + H+ [cytosol] + Pi [cytosol] + Hyocholic acid-6glucuronide, HCA-6G [extracellular] | several | - | ABCC2 or ABCB11 or ABCC3 or ABCG2 | 10529008, 25210150 Closed in the default model.
Glucuronidated Compound Transport (HCA-6G) | Hyocholic acid-6glucuronide, HCA-6G [cytosol] → Hyocholic acid-6glucuronide, HCA-6G [endoplasmic reticulum] | several | - | - | - Closed in the default model.
Glucuronidated bile acid excretion (HDCA-24G) | ATP [cytosol] + H2O [cytosol] + Hyodeoxycholic acid-24glucuronide, HDCA-24G [cytosol] → ADP [cytosol] + H+ [cytosol] + Pi [cytosol] + Hyodeoxycholic acid-24glucuronide, HDCA-24G [extracellular] | several | - | ABCC2 or ABCB11 or ABCC3 or ABCG2 | 10529008, 25210150 Closed in the default model.
Glucuronidated Compound Transport (HDCA-24G) | Hyodeoxycholic acid-24glucuronide, HDCA-24G [cytosol] → Hyodeoxycholic acid-24glucuronide, HDCA-24G [endoplasmic reticulum] | several | - | - | - Closed in the default model.
Glucuronidated bile acid excretion (HDCA-6G) | ATP [cytosol] + H2O [cytosol] + Hyodeoxycholic acid-6glucuronide, HDCA-6G [cytosol] → ADP [cytosol] + H+ [cytosol] + Pi [cytosol] + Hyodeoxycholic acid-6glucuronide, HDCA-6G [extracellular] | several | - | ABCC2 or ABCB11 or ABCC3 or ABCG2 | 10529008, 25210150 Closed in the default model.
Glucuronidated Compound Transport (HDCA-6G) | Hyodeoxycholic acid-6glucuronide, HDCA-6G [cytosol] → Hyodeoxycholic acid-6glucuronide, HDCA-6G [endoplasmic reticulum] | several | - | - | - Closed in the default model.
Glucuronidated bile acid excretion (LCA-24G) | ATP [cytosol] + H2O [cytosol] + Lithocholic acid-24glucuronide, CDCA-24G [cytosol] → ADP [cytosol] + H+ [cytosol] + Pi [cytosol] + Lithocholic acid-24glucuronide, CDCA-24G [extracellular] | several | - | ABCC2 or ABCB11 or ABCC3 or ABCG2 | 10529008, 25210150 Closed in the default model.
Glucuronidated Compound Transport (LCA-24G) | Lithocholic acid-24glucuronide, CDCA-24G [cytosol] → Lithocholic acid-24glucuronide, CDCA-24G [endoplasmic reticulum] | several | - | - | - Closed in the default model.
Glucuronidated bile acid excretion (LCA-3G) | ATP [cytosol] + H2O [cytosol] + Lithocholic acid-3glucuronide, CDCA-3G [cytosol] → ADP [cytosol] + H+ [cytosol] + Pi [cytosol] + Lithocholic acid-3glucuronide, CDCA-3G [extracellular] | several | - | ABCC2 or ABCB11 or ABCC3 or ABCG2 | 10529008, 25210150 Closed in the default model.
Glucuronidated Compound Transport (LCA-3G) | Lithocholic acid-3glucuronide, CDCA-3G [cytosol] → Lithocholic acid-3glucuronide, CDCA-3G [endoplasmic reticulum] | several | - | - | - Closed in the default model.
Bile salt transport (hyodeoxycholic acid) | hyodeoxycholate [cytosol] → hyodeoxycholate [endoplasmic reticulum] | several | - | - | 15975683 Closed in the default model.
1A25HVITD2tm | 1-alpha,25-dihydroxyvitamin D2 [mitochondria] → 1-alpha,25-dihydroxyvitamin D2 [cytosol] | several | - | - | - Closed in the default model.
1A25HVITD2t | 1-alpha,25-dihydroxyvitamin D2 [cytosol] → 1-alpha,25-dihydroxyvitamin D2 [extracellular] | several | - | - | - Closed in the default model.
Htmi | H+ [inner mitochondria] → H+ [mitochondria] | several | - | SLC25A14 or UCP1 or SLC25A27 or UCP3 or UCP2 | - Closed in the default model.
MAR10023 | biomass [cytosol] → biomass [extracellular] | several | - | - | -
acyl-CoA pool transport (Cytosol to Peroxisome) | acyl-CoA pool [cytosol] ⇌ acyl-CoA pool [peroxisome] | several | - | - | -
TAG-chylomicron pool transport (Cytosol to Extracellular) | TAG-chylomicron pool [cytosol] → TAG-chylomicron pool [extracellular] | several | - | - | - Closed in the default model.
TAG-chylomicron pool transport (Cytosol to Lysosome) | TAG-chylomicron pool [cytosol] → TAG-chylomicron pool [lysosome] | several | - | - | - Closed in the default model.
1,2-diacylglycerol-LD-PC pool transport(Cytosol to Golgi apparatus) | 1,2-diacylglycerol-LD-PC pool [cytosol] → 1,2-diacylglycerol-LD-PC pool [Golgi apparatus] | several | - | - | - Closed in the default model.
1,2-diacylglycerol-LD-PC pool transport(Cytosol to Nucleus) | 1,2-diacylglycerol-LD-PC pool [cytosol] → 1,2-diacylglycerol-LD-PC pool [nucleus] | several | - | - | - Closed in the default model.
1,2-diacylglycerol-LD-PC pool transport(Cytosol to Extracellular) | 1,2-diacylglycerol-LD-PC pool [cytosol] → 1,2-diacylglycerol-LD-PC pool [extracellular] | several | - | - | - Closed in the default model.
1,2-diacylglycerol-LD-PI pool transport(Cytosol to Extracellular) | 1,2-diacylglycerol-LD-PI pool [cytosol] → 1,2-diacylglycerol-LD-PI pool [nucleus] | several | - | - | - Closed in the default model.
CDP-diacylglycerol-CL pool transport(Cytosol to Mitochondria) | CDP-diacylglycerol-CL pool [cytosol] ⇌ CDP-diacylglycerol-CL pool [mitochondria] | several | - | - | -
fatty acid-chylomicron pool transport(Cytosol to Extracellular) | fatty acid-chylomicron pool [cytosol] → fatty acid-chylomicron pool [extracellular] | several | - | - | - Closed in the default model.
fatty acid-VLDL pool transport(Cytosol to Extracellular) | fatty acid-VLDL pool [cytosol] → fatty acid-VLDL pool [extracellular] | several | - | - | - Closed in the default model.
phosphatidate-LD-PI pool transport(Cytosol to Mitochondria) | phosphatidate-LD-PI pool [cytosol] ⇌ phosphatidate-LD-PI pool [mitochondria] | several | - | - | -
phosphatidate-LD-PI pool transport(Cytosol to Endoplasmic reticulum) | phosphatidate-LD-PI pool [cytosol] → phosphatidate-LD-PI pool [endoplasmic reticulum] | several | - | - | - Closed in the default model.
protein transport (Cytosol to Endoplasmic reticulum) | [protein] [cytosol] ⇌ [protein] [endoplasmic reticulum] | several | - | - | -
N-formyl-L-glutamate transport (Cytosol to Extracellular) | N-formyl-L-glutamate [cytosol] → N-formyl-L-glutamate [extracellular] | several | - | - | - Closed in the default model.
MAR10100 | ATP [cytosol] + H2O [cytosol] + taurodehydrocholic acid [cytosol] → ADP [cytosol] + H+ [cytosol] + Pi [cytosol] + taurodehydrocholic acid [extracellular] | several | - | ABCB11 or ABCC3 | 17404808, 19498215 Closed in the default model.
MAR10101 | ATP [cytosol] + H2O [cytosol] + taurohyocholic acid [cytosol] → ADP [cytosol] + H+ [cytosol] + Pi [cytosol] + taurohyocholic acid [extracellular] | several | - | ABCB11 or ABCC3 | 17404808, 19498215 Closed in the default model.
MAR10102 | ATP [cytosol] + H2O [cytosol] + glycohyocholic acid [cytosol] → ADP [cytosol] + H+ [cytosol] + Pi [cytosol] + glycohyocholic acid [extracellular] | several | - | ABCB11 or ABCC3 | 17404808, 19498215 Closed in the default model.
MAR10109 | ATP [cytosol] + H2O [cytosol] + glycodehydrocholic acid [cytosol] → ADP [cytosol] + H+ [cytosol] + Pi [cytosol] + glycodehydrocholic acid [extracellular] | several | - | ABCB11 or ABCC3 | 17404808, 19498215 Closed in the default model.
MAR10117 | ATP [cytosol] + H2O [cytosol] + tauro-omega-muricholic acid [cytosol] → ADP [cytosol] + H+ [cytosol] + Pi [cytosol] + tauro-omega-muricholic acid [extracellular] | several | - | ABCB11 or ABCC3 | 17404808, 19498215 Closed in the default model.
MAR10126 | ATP [cytosol] + H2O [cytosol] + glycohyodeoxycholic acid [cytosol] → ADP [cytosol] + H+ [cytosol] + Pi [cytosol] + glycohyodeoxycholic acid [extracellular] | several | - | ABCB11 or ABCC3 | 17404808, 19498215 Closed in the default model.
MAR00025 | activation-ppara [nucleus] → activation-ppara [cytosol] | several | - | ME1 or TRIB3 or SULT2A1 or HMGCS1 or G0S2 or SLC27A1 or GLIPR1 or RGL1 or TNFRSF21 or TIAM2 or PLIN2 or NPAS2 or TXNRD1 | 12505311, 14999402, 19710929, 17604218, 16476485, 18288277, 16503871, 10529898, 11330046 Closed in the default model.
MAR00030 | activation-ppara [cytosol] → activation-ppara [nucleus] | several | - | PDK4 or ABCB4 or FAS or SREBF1 or SCD or PLTP or SULT2A1 or CBX1 or CPT1A or APOA5 or EHHADH or ACADM or APOA1 or SLC27A1 or HMGCS2 or FADS2 or CD36 or MTTP or PLIN2 or FADS1 or ACSL1 or UGT2B4 or CPT2 or APOA2 or ACOX1 or FABP1 or ABCA1 or PLIN1 or PEX11A or SLC27A4 or GPD1 or ANGPTL4 or FASN or LPL or CIDEA or PNPLA2 or DGAT1 or PDIA2 or CYP4A11 or ACACA | 12505311, 14999402, 19710929, 17604218, 16476485, 18288277, 16503871, 10529898, 11330046 Closed in the default model.
MAR01592 | 7alpha,12alpha-dihydroxycholest-4-en-3-one [endoplasmic reticulum] + ATP [endoplasmic reticulum] + H2O [endoplasmic reticulum] → 7alpha,12alpha-dihydroxycholest-4-en-3-one [cytosol] + ADP [endoplasmic reticulum] + H+ [endoplasmic reticulum] + Pi [endoplasmic reticulum] | several | - | - | 12543708 Closed in the default model.
MAR01593 | 7alpha,12alpha-dihydroxycholest-4-en-3-one [cytosol] → 7alpha,12alpha-dihydroxycholest-4-en-3-one [endoplasmic reticulum] | several | - | - | 12543708 Closed in the default model.
Transport of 7Alpha, 12Alpha-Dihydroxycholest-4-En-3-One, Active Transport | 7alpha,12alpha-dihydroxycholest-4-en-3-one [cytosol] + ATP [cytosol] + H2O [cytosol] → ADP [cytosol] + H+ [cytosol] + Pi [cytosol] + 7alpha,12alpha-dihydroxycholest-4-en-3-one [extracellular] | several | - | ABCB11 or ABCC3 or ABCC11 | 19498215 Closed in the default model.
MAR09581 | guanidine [cytosol] → guanidine [extracellular] | several | - | SLC22A3 or SLC22A1 | - Closed in the default model.
MAR09582 | guanidine [extracellular] + H+ [extracellular] → guanidine [cytosol] + H+ [cytosol] | several | - | SLC47A1 or SLC47A2 | - Closed in the default model.
MAR09583 | metformin [cytosol] → metformin [extracellular] | several | - | SLC22A2 or SLC22A1 | - Closed in the default model.
MAR09584 | H+ [extracellular] + metformin [extracellular] → H+ [cytosol] + metformin [cytosol] | several | - | SLC47A1 or SLC47A2 | - Closed in the default model.
MAR00018 | cholesterol [cytosol] ⇌ cholesterol [extracellular] | several | - | NPC1L1 | -
MAR00019 | cholesterol-ester pool [extracellular] → cholesterol-ester pool [lysosome] | several | - | SCARB1 | -
MAR03597 | cholesterol-ester pool [lysosome] → cholesterol-ester pool [endoplasmic reticulum] | several | - | - | - Closed in the default model.
MAR00444 | glycerol [cytosol] → glycerol [extracellular] | several | - | AQP7 or AQP3 or AQP7B | 9124577 Closed in the default model.
Water And Glycerol Transport by Aqp | glycerol [extracellular] + H2O [extracellular] ⇌ glycerol [cytosol] + H2O [cytosol] | several | - | AQP9 or AQP10 or AQP7 or AQP3 | -
MAR00446 | glycerol [cytosol] ⇌ glycerol [mitochondria] | several | - | - | 9124577
MAR00469 | ATP [cytosol] + H2O [cytosol] + PE-LD pool [cytosol] → ADP [cytosol] + H+ [cytosol] + PE-LD pool [extracellular] + Pi [cytosol] | several | - | - | 12663868, 16622704, 17404808 Closed in the default model.
Phosphatidylethanolamine Flippase | ATP [cytosol] + H2O [cytosol] + PE-LD pool [extracellular] → ADP [cytosol] + H+ [cytosol] + PE-LD pool [cytosol] + Pi [cytosol] | several | 3.6.3.1 | ABCB4 or ATP8A1 or ATP10A | 10198212, 10856717, 11353404 Closed in the default model.
MAR08528 | PE-LD pool [cytosol] ⇌ PE-LD pool [mitochondria] | several | - | - | -
MAR00464 | PE-LD pool [cytosol] → PE-LD pool [endoplasmic reticulum] | several | - | - | - Closed in the default model.
Phosphatidylethanolamine Flippase | ATP [cytosol] + H2O [cytosol] + PE-LD pool [cytosol] → ADP [cytosol] + H+ [cytosol] + PE-LD pool [mitochondria] + Pi [cytosol] | several | 3.6.3.1 | ATP8A1 or ATP10A | 10198212, 10856717, 11353404 Closed in the default model.
Phosphatidylethanolamine Transport | PE-LD pool [extracellular] → PE-LD pool [cytosol] | several | 2.3.1.12 | - | 11591435, 12814641, 15599942, 1679347, 7487879, 8188243 Closed in the default model.
MAR01910 | ATP [endoplasmic reticulum] + cholesterol [endoplasmic reticulum] + H2O [endoplasmic reticulum] → ADP [endoplasmic reticulum] + cholesterol [cytosol] + H+ [endoplasmic reticulum] + Pi [endoplasmic reticulum] | several | - | - | 15209530 Closed in the default model.
MAR01911 | ATP [cytosol] + cholesterol [cytosol] + H2O [cytosol] → ADP [cytosol] + cholesterol [extracellular] + H+ [cytosol] + Pi [cytosol] | several | - | (ABCG5 and ABCG8) or ABCA1 or ABCG1 | 12663868, 16622704, 17404808 Closed in the default model.
MAR01919 | cholesterol + PAPS → cholesterol-sulfate + H+ + PAP | cytosol | 2.8.2.2 | SULT2B1 or SULT1A3 | -
MAR07949 | cholesterol-sulfate [cytosol] ⇌ cholesterol-sulfate [endoplasmic reticulum] | several | - | - | -
Transport of Cholesterol Sulfate, Extracellular Space, within Lipoproteins | cholesterol-sulfate [cytosol] → cholesterol-sulfate [extracellular] | several | - | - | 10998465
MAR01915 | cholesterol [cytosol] → cholesterol [mitochondria] | several | - | - | - Closed in the default model.
MAR05046 | cholesterol [lysosome] ⇌ cholesterol [mitochondria] | several | - | STARD3 | -
MAR01917 | cholesterol [cytosol] ⇌ cholesterol [lysosome] | several | - | HDLBP or NPC1 | -
MAR05045 | cholesterol [lysosome] ⇌ cholesterol [endoplasmic reticulum] | several | - | - | -
Cholesterol Intracellular Transport | cholesterol [endoplasmic reticulum] → cholesterol [mitochondria] | several | - | - | 12370263, 12770731 Closed in the default model.
ATP-Binding Cassette (ABC) Tcdb:3.A.1.204.5 | ATP [endoplasmic reticulum] + cholesterol [endoplasmic reticulum] + H2O [endoplasmic reticulum] → ADP [endoplasmic reticulum] + cholesterol [extracellular] + H+ [endoplasmic reticulum] + Pi [endoplasmic reticulum] | several | - | ABCG5 and ABCG8 | 15209530 Closed in the default model.
MAR01916 | cholesterol [cytosol] → cholesterol [Golgi apparatus] | several | - | HDLBP or NPC1 | - Closed in the default model.
MAR08661 | ATP [cytosol] + cholesterol [Golgi apparatus] + H2O [cytosol] → ADP [cytosol] + cholesterol [cytosol] + H+ [cytosol] + Pi [cytosol] | several | - | ABCA1 | - Closed in the default model.
MAR01530 | cholesterol [cytosol] → cholesterol [endoplasmic reticulum] | several | - | - | - Closed in the default model.
MAR04321 | fructose [cytosol] ⇌ fructose [extracellular] | several | - | SLC2A9 or SLC2A11 or SLC2A8 or SLC2A5 or SLC2A2 or SLC2A7 | 12750891
MAR08872 | fructose [extracellular] + Na+ [extracellular] → fructose [cytosol] + Na+ [cytosol] | several | - | SLC5A9 | - Closed in the default model.
MAR04844 | adenosine [cytosol] + inosine [extracellular] ⇌ adenosine [extracellular] + inosine [cytosol] | several | 2.3.1.85 | FASN | 1550832, 8438778
MAR04845 | adenosine [extracellular] + Na+ [extracellular] → adenosine [cytosol] + Na+ [cytosol] | several | - | SLC28A2 or SLC28A1 or SLC28A3 | 12856181, 10772724 Closed in the default model.
MAR05032 | adenosine [cytosol] ⇌ adenosine [extracellular] | several | - | SLC29A1 or SLC29A4 or SLC29A2 | 12838422, 12006583, 14747464, 16595656, 17187757, 17279066, 7479738
MAR06355 | adenosine [extracellular] + 2 Na+ [extracellular] → adenosine [cytosol] + 2 Na+ [cytosol] | several | - | SLC28A3 | 12856181 Closed in the default model.
MAR05031 | adenosine [cytosol] ⇌ adenosine [mitochondria] | several | - | SLC29A1 | 12838422, 12006583, 14747464, 16595656, 17187757, 17279066, 7479738
MAR07714 | adenosine [cytosol] → adenosine [lysosome] | several | - | SLC29A3 | - Closed in the default model.
Adenosine Transport Cnt3 | adenosine [extracellular] + H+ [extracellular] → adenosine [cytosol] + H+ [cytosol] | several | - | SLC29A4 or SLC28A3 | - Closed in the default model.
MAR05042 | inosine [cytosol] ⇌ inosine [extracellular] | several | - | SLC29A1 or SLC29A2 | 12838422, 12006583, 14747464, 16595656, 17187757, 17279066, 7479738
MAR06353 | inosine [extracellular] + Na+ [extracellular] → inosine [cytosol] + Na+ [cytosol] | several | - | SLC28A2 or SLC28A3 | 12856181, 10772724 Closed in the default model.
MAR06357 | inosine [extracellular] + 2 Na+ [extracellular] → inosine [cytosol] + 2 Na+ [cytosol] | several | - | SLC28A3 | 12856181 Closed in the default model.
Inosine Transport in via Proton Symport, Reversible | H+ [extracellular] + inosine [extracellular] → H+ [cytosol] + inosine [cytosol] | several | - | SLC28A3 | - Closed in the default model.
MAR04861 | inositol [cytosol] ⇌ inositol [extracellular] | several | - | SLC2A13 | 10785372, 1313850, 1992775, 3085711, 7822436, 8240303
MAR08911 | inositol [extracellular] + Na+ [extracellular] → inositol [cytosol] + Na+ [cytosol] | several | - | SLC5A3 | - Closed in the default model.
MAR04860 | inositol [cytosol] → inositol [endoplasmic reticulum] | several | - | - | 10785372, 1313850, 1992775, 3085711, 7822436, 8240303
MAR08912 | inositol [extracellular] + 2 Na+ [extracellular] → inositol [cytosol] + 2 Na+ [cytosol] | several | - | SLC5A11 or SLC5A3 | - Closed in the default model.
MAR09611 | H+ [extracellular] + inositol [extracellular] → H+ [cytosol] + inositol [cytosol] | several | - | SLC2A13 | -
MAR04958 | ribose [cytosol] ⇌ ribose [extracellular] | several | - | - | 15234337
Ribose Transport in via Proton Symporter | H+ [extracellular] + ribose [extracellular] → H+ [cytosol] + ribose [cytosol] | several | - | - | 15234337 Closed in the default model.
MAR04983 | Na+ [extracellular] + thymidine [extracellular] → Na+ [cytosol] + thymidine [cytosol] | several | - | SLC28A1 | 12856181, 10772724 Closed in the default model.
MAR05034 | thymidine [cytosol] → thymidine [extracellular] | several | - | SLC29A1 or SLC29A2 | 12838422, 12006583, 14747464, 16595656, 17187757, 17279066, 7479738 Closed in the default model.
MAR06356 | 2 Na+ [extracellular] + thymidine [extracellular] → 2 Na+ [cytosol] + thymidine [cytosol] | several | - | SLC28A3 | 12856181
MAR05033 | thymidine [cytosol] → thymidine [mitochondria] | several | - | SLC29A1 | 12838422, 12006583, 14747464, 16595656, 17187757, 17279066, 7479738 Closed in the default model.
MAR07726 | thymidine [cytosol] → thymidine [lysosome] | several | - | SLC29A3 | - Closed in the default model.
Thymidine Transport in via Proton Symport Reversible | H+ [extracellular] + thymidine [extracellular] → H+ [cytosol] + thymidine [cytosol] | several | - | SLC28A3 | - Closed in the default model.
MAR04989 | nicotinate [cytosol] → nicotinate [extracellular] | several | - | - | 17928533 Closed in the default model.
Transport of Nicotinate | H+ [extracellular] + nicotinate [extracellular] → H+ [cytosol] + nicotinate [cytosol] | several | - | SLC22A13 | 18411268, 15728713 Closed in the default model.
Nicotinate Transport by Smct1 | Na+ [extracellular] + nicotinate [extracellular] ⇌ Na+ [cytosol] + nicotinate [cytosol] | several | - | SLC5A8 | -
MAR04992 | creatine [cytosol] → creatine [extracellular] | several | - | SLC6A8 | 11165387, 12110547, 12145274, 15918910, 3896131, 9386672 Closed in the default model.
MAR08429 | creatine [extracellular] + 2 Na+ [extracellular] → creatine [cytosol] + 2 Na+ [cytosol] | several | - | SLC6A8 | -
MAR08428 | creatine [cytosol] → creatine [mitochondria] | several | - | - | - Closed in the default model.
MAR05003 | cytidine [cytosol] → cytidine [extracellular] | several | - | SLC29A1 or SLC29A2 | 12838422, 12006583, 14747464, 16595656, 17187757, 17279066, 7479738 Closed in the default model.